Lactobacillus manihotivorans DSM 13343 = JCM 12514 (Tjmoutinho/Lactobacillus): Methane metabolism
Organism: Lacticaseibacillus manihotivorans DSM 13343 = JCM 12514
4 reactions and 7 genes.
The model file names no subsystems; reactions are grouped by the subsystem or pathway that their identifiers have in BiGG, VMH, KEGG or MetaCyc, so a group may be only a fragment of its pathway.

- Phosphoenolpyruvate + Sulfite => (2R)-Phosphosulfolactate in the cytosol. (2R)-O-phospho-3-sulfolactate sulfo-lyase (EC 4.4.1.19), encoded by 1423769_._4_._peg_._736.
- ATP + D-fructose-6-phosphate <=> ADP + H+ + D-fructose-1,6-bisphosphate in the cytosol. ATP:D-fructose-6-phosphate 1-phosphotransferase (EC 2.7.1.11), encoded by 1423769_._4_._peg_._1543 or 1423769_._4_._peg_._204.
- H2O + D-fructose-1,6-bisphosphate => Phosphate + D-fructose-6-phosphate in the cytosol. D-Fructose-1,6-bisphosphate 1-phosphohydrolase (EC 3.1.3.11), encoded by (1423769_._4_._peg_._358 or 1423769_._4_._peg_._359) or 1423769_._4_._peg_._3185.
- D-fructose-1,6-bisphosphate <=> Glycerone-phosphate + Glyceraldehyde3-phosphate in the cytosol. D-fructose-1,6-bisphosphate D-glyceraldehyde-3-phosphate-lyase (glycerone-phosphate-forming) (EC 4.1.2.13), encoded by 1423769_._4_._peg_._3222.

Genes: 1423769_._4_._peg_._1543, 1423769_._4_._peg_._204, 1423769_._4_._peg_._358, 1423769_._4_._peg_._359, 1423769_._4_._peg_._3185, 1423769_._4_._peg_._3222, 1423769_._4_._peg_._736